P1_B7 (Mvgnu/glyclact): Pentose and glucuronate interconversions
Organism: an organism or community that the file does not name
3 reactions and 2 genes.
The model file names no subsystems; reactions are grouped by the subsystem or pathway that their identifiers have in BiGG, VMH, KEGG or MetaCyc, so a group may be only a fragment of its pathway.

- H+ [extracellular space] + Ribitol [extracellular space] -> H+ [cytosol] + Ribitol [cytosol]. Ribitol transport in via proton symporter, no gene assigned.
- NAD+ + Ribitol <-> H+ + NADH + D-Ribulose in the cytosol. Ribitol dehydrogenase (EC 1.1.1.56), encoded by OAECIDCC_01674.
- ATP + D-Ribulose -> ADP + H+ + D-Ribulose 5-phosphate in the cytosol. D-ribulokinase (D-ribulose) (EC 2.7.1.16, 2.7.1.47), encoded by OAECIDCC_02282.

Genes: OAECIDCC_02282, OAECIDCC_01674